Fatty acid activation in an organism or community that the file does not name
Subsystem of SRR9274575.asm1 (Gibbons-Lab/2021_microbiome_course_data), a genome-scale metabolic model of an organism or community that the file does not name. It holds 7 reactions and 6 genes.
The model file names no subsystems; reactions are grouped by the subsystem or pathway that their identifiers have in BiGG, VMH, KEGG or MetaCyc, so a group may be only a fragment of its pathway.

- ATP + CoA + Hexadecanoate (n-C16:0) => AMP + Palmitoyl-CoA (n-C16:0CoA) + Diphosphate in the cytosol. Fatty acid  CoA ligase  hexadecanoate (EC 6.2.1.3), encoded by k141_10_18 or k141_19_15 or k141_32_11 or k141_39_45 or k141_65_49.
- ATP + CoA + Hexadecenoate (n-C16:1) => AMP + Hexadecenoyl-CoA (n-C16:1CoA) + Diphosphate in the cytosol. Fatty acid  CoA ligase  hexadecenoate, encoded by k141_10_18 or k141_19_15 or k141_32_11 or k141_39_45 or k141_65_49.
- ATP + CoA + Octadecanoate (n-C18:0) => AMP + Diphosphate + Stearoyl-CoA (n-C18:0CoA) in the cytosol. Fatty acid  CoA ligase  octadecanoate (EC 6.2.1.3), encoded by k141_10_18 or k141_19_15 or k141_32_11 or k141_39_45 or k141_65_49.
- ATP + CoA + Octadecenoate (n-C18:1) => AMP + Octadecenoyl-CoA (n-C18:1CoA) + Diphosphate in the cytosol. Fatty acid  CoA ligase  octadecenoate, encoded by k141_10_18 or k141_19_15 or k141_19_82 or k141_32_11 or k141_39_45 or k141_65_49.
- ATP + CoA + Vaccenic acid => AMP + Diphosphate + Vaccenyl coenzyme A in the cytosol. Fatty-acid--CoA ligase, encoded by k141_10_18 or k141_19_15.
- ATP + CoA + Linoleic acid (all cis C18:2) n-6 => AMP + Linoleic coenzyme A + Diphosphate in the cytosol. Linoleic acid:CoA ligase (AMP-forming) (EC 6.2.1.3), encoded by k141_10_18 or k141_19_15 or k141_32_11 or k141_39_45 or k141_65_49.
- ATP + CoA + Octanoate (n-C8:0) => AMP + Octanoyl-CoA (n-C8:0CoA) + Diphosphate in the cytosol. Fatty-acid--CoA ligase (octanoate) (EC 6.2.1.3), encoded by k141_10_18 or k141_19_15 or k141_32_11 or k141_39_45 or k141_65_49.